Vitamin B6 metabolism in Bacillus atrophaeus (strain 1942)
Subsystem of Path2Models BMID000000140542, a genome-scale metabolic model of Bacillus atrophaeus (strain 1942). It holds 16 reactions and 9 genes.
The model assigns no subsystems; reactions are grouped by the KEGG pathway of their KEGG reaction, so a group may be only a fragment of its pathway. Arrows are two-way because the pipeline did not curate directions.

1. ATP:pyridoxal 5'-phosphotransferase (MNXR4534_i), EC 2.7.1.35
   H(+) + pyridoxamine 5'-phosphate(1-) + ADP <=> ATP + pyridoxaminium(1+)  (intracellular)
   Genes: BATR1942_16900 or MetaCyc_GHTA_3397_MONOMER
   KEGG R02493

2. pyridoxamine-5'-phosphate phosphohydrolase (MNXR3064_i), EC 3.1.3.74
   H2O + pyridoxamine 5'-phosphate(1-) <=> pyridoxaminium(1+) + phosphate  (intracellular)
   Genes: BATR1942_16900
   KEGG R02494

3. ATP:pyridoxine 5'-phosphotransferase (MNXR4539_i), EC 2.7.1.-, 2.7.1.35
   H(+) + pyridoxine 5'-phosphate(2-) + ADP <=> ATP + pyridoxine  (intracellular)
   Genes: BATR1942_16900 or MetaCyc_GHTA_3397_MONOMER
   KEGG R01909

4. pyridoxine-5'-phosphate phosphohydrolase (MNXR4141_i), EC 3.1.3.74
   H2O + pyridoxine 5'-phosphate(2-) <=> pyridoxine + phosphate  (intracellular)
   Genes: BATR1942_16900
   KEGG R01911

5. Pyridoxamine-5'-phosphate:oxygen oxidoreductase (deaminating) (MNXR4532_i), EC 1.4.3.5
   H2O + pyridoxamine 5'-phosphate(1-) + dioxygen <=> NH4(+) + pyridoxal 5'-phosphate + hydrogen peroxide  (intracellular)
   KEGG R00277

6. Pyridoxal 5-phosphate synthase (MNXR60414_i), EC 4.3.3.6
   H(+) + pyridoxal 5'-phosphate + 3 H2O + L-glutamate + phosphate <=> D-ribulose 5-phosphate(2-) + L-glutamine zwitterion + D-glyceraldehyde 3-phosphate  (intracellular)
   Genes: BATR1942_18670 or BATR1942_18665
   KEGG R07456

7. ATP:pyridoxal 5'-phosphotransferase (MNXR4538_i), EC 2.7.1.35
   H(+) + pyridoxal 5'-phosphate + ADP <=> ATP + pyridoxal  (intracellular)
   Genes: BATR1942_16900 or MetaCyc_GHTA_3397_MONOMER
   KEGG R00174

8. pyridoxal-5'-phosphate phosphohydrolase (MNXR4543_i), EC 3.1.3.74
   pyridoxal + phosphate <=> pyridoxal 5'-phosphate + H2O  (intracellular)
   Genes: BATR1942_16900
   KEGG R00173

9. Pyridoxine 5-phosphate:oxygen oxidoreductase (MNXR4138_i), EC 1.4.3.5
   dioxygen + pyridoxine 5'-phosphate(2-) <=> pyridoxal 5'-phosphate + hydrogen peroxide  (intracellular)
   KEGG R00278

10. R07406 (MNXR60406_i), EC 1.1.1.262
   2 H(+) + (2S)-2-amino-3-oxo-4-(phosphonatooxy)butanoate <=> 3-ammonio-2-oxopropyl phosphate(1-) + CO(2)  (intracellular)
   KEGG R07406

11. pyridoxine 5'-phosphate synthase (MNXR8716_i), EC 2.6.99.2
   H(+) + 2 H2O + pyridoxine 5'-phosphate(2-) + phosphate <=> 3-ammonio-2-oxopropyl phosphate(1-) + 1-deoxy-D-xylulose 5-phosphate(2-)  (intracellular)
   KEGG R05838

12. O-Phospho-4-hydroxy-L-threonine phospho-lyase (adding water) (MNXR239_i), EC 4.2.3.1
   H2O + 4-(phosphonooxy)-L-threonine <=> 4-hydroxy-L-threonine + phosphate  (intracellular)
   Genes: BATR1942_07400 or BATR1942_13950
   KEGG R05086

13. O-Phospho-4-hydroxy-L-threonine:2-oxoglutarate aminotransferase (MNXR32039_i), EC 2.6.1.52
   2-oxoglutarate + 4-(phosphonooxy)-L-threonine <=> (R)-3-hydroxy-2-oxo-4-(phosphonatoooxy)butanoate + L-glutamate  (intracellular)
   Genes: BATR1942_02640 or MetaCyc_GHTA_550_MONOMER
   KEGG R05085

14. 4-phospho-D-erythronate:NAD+ 2-oxidoreductase (MNXR4160_i), EC 1.1.1.290
   H(+) + NADH(2-) + (R)-3-hydroxy-2-oxo-4-(phosphonatoooxy)butanoate <=> 4-O-phosphonato-D-erythronate(3-) + NAD(+)  (intracellular)
   Genes: MetaCyc_GHTA_1884_MONOMER
   KEGG R04210

15. D-erythrose 4-phosphate:NAD+ oxidoreductase (MNXR1822_i), EC 1.2.1.72
   H2O + D-erythrose 4-phosphate(2-) + NAD(+) <=> 2 H(+) + NADH(2-) + 4-O-phosphonato-D-erythronate(3-)  (intracellular)
   KEGG R01825

16. NAD-dependent threonine 4-phosphate dehydrogenase (MNXR56517_i), EC 1.1.1.262
   2 H(+) + NADH(2-) + (2S)-2-amino-3-oxo-4-(phosphonatooxy)butanoate <=> 4-(phosphonooxy)-L-threonine + NAD(+)  (intracellular)
   KEGG R05681